AGORA2 Salmonella enterica subsp enterica serovar Montevideo str 556152: Pentose and glucuronate interconversions
Organism: Salmonella enterica subsp enterica serovar Montevideo str 556152
30 reactions and 52 genes.

1. 2-dehydro-3-deoxy-D-pentonate aldolase (2DDPENGAL)
   2-Dehydro-3-deoxy-L-pentonate <-> glycolaldehyde + Pyruvate  (cytosol)
   Genes: WP_001198741.1

2. 2-Dehydro-3-deoxy-D-fuconate glycolaldehyde (DHDOFGA)
   2-Dehydro-3-deoxy-D-fuconate <-> (R)-lactaldehyde + Pyruvate  (cytosol)
   Genes: WP_001198741.1

3. lacaldehyde reductase (R-propane-1,2-diol forming) (LCARR), EC 1.1.1.77
   proton + (R)-lactaldehyde + Nicotinamide adenine dinucleotide - reduced <-> (R)-propane-1,2-diol + Nicotinamide adenine dinucleotide  (cytosol)
   Genes: SEEM6152_RS32900 or WP_000009253.1 or WP_000013555.1
   MetaNetX MNXR30684

4. Lacaldehyde reductase (R-propane-1,2-diol forming), NADPH (LCARRy), EC 1.1.1.21
   proton + (R)-lactaldehyde + Nicotinamide adenine dinucleotide phosphate - reduced <-> (R)-propane-1,2-diol + Nicotinamide adenine dinucleotide phosphate  (cytosol)
   Genes: SEEM6152_RS45270
   MetaNetX MNXR15079

5. arabinose-5-phosphate isomerase (A5PISO), EC 5.3.1.13
   D-ribulose 5-phosphate(2-) <-> D-Arabinose 5-phosphate  (cytosol)
   Genes: SEEM6152_RS38220 or (SEEM6152_RS46565 or SEEM6152_RS32675)
   MetaNetX MNXR300

6. ATP:D-arabinose 5-phosphotransferase (ARABDPT)
   D-Arabinose + ATP <-> ADP + D-Arabinose 5-phosphate + proton  (cytosol)
   Genes: SEEM6152_RS36275
   MetaNetX MNXR8073

7. altronate hydrolase (ALTRH), EC 4.2.1.7
   D-Altronate -> 2-Dehydro-3-deoxy-D-gluconate + Water  (cytosol)
   Genes: SEEM6152_RS25670
   MetaNetX MNXR686

8. 2-dehydro-3-deoxygluconokinase (DDGLK), EC 2.7.1.178, 2.7.1.45
   2-Dehydro-3-deoxy-D-gluconate + ATP -> 2-Dehydro-3-deoxy-D-gluconate 6-phosphate + ADP + proton  (cytosol)
   Genes: SEEM6152_RS35200

9. 2-deoxy-D-gluconate 3-dehydrogenase (DGC3D2)
   2-Dehydro-3-deoxy-D-gluconate + Nicotinamide adenine dinucleotide <-> 2,5-Diketo-3-deoxy-D-gluconate + proton + Nicotinamide adenine dinucleotide - reduced  (cytosol)
   Genes: WP_000602478.1 or SEEM6152_RS32680

10. L-arabinose isomerase (ARAI), EC 5.3.1.4
   L-arabinose <-> L-Ribulose  (cytosol)
   Genes: (WP_000151701.1 or SEEM6152_RS34110) or (SEEM6152_RS26935 or WP_001170611.1 or SEEM6152_RS28195 or SEEM6152_RS37645 or SEEM6152_RS30745)
   MetaNetX MNXR5440

11. 2-deoxy-D-gluconate 3-dehydrogenase (DOGDH)
   2-Deoxy-D-gluconate + Nicotinamide adenine dinucleotide <-> 3-Dehydro-2-deoxy-D-gluconate + proton + Nicotinamide adenine dinucleotide - reduced  (cytosol)
   Genes: SEEM6152_RS32680 or WP_000602478.1

12. D ribose aldose ketose isomerase (DRIBI)
   D-ribose <-> D-ribulose  (cytosol)
   Genes: SEEM6152_RS44585
   MetaNetX MNXR71594

13. L-Galactono-1,4-lactone:oxygen 3-oxidoreductase (GLACOR)
   L-Galactono-1,4-lactone + O2 <-> L-ascorbate + Hydrogen peroxide + proton  (cytosol)
   Genes: WP_000853983.1

14. D-Gluconate:NAD+ 5-oxidoreductase (GLCNOR)
   D-gluconate + Nicotinamide adenine dinucleotide <-> 5-Dehydro-D-gluconate + proton + Nicotinamide adenine dinucleotide - reduced  (cytosol)
   Genes: WP_000998688.1

15. D-Galactono-1,4-lactone hydroxyacylhydrolase (GLHAH)
   gamma-D-Galactonolactone + Water <-> D-Galactonate + proton  (cytosol)
   Genes: WP_000560525.1

16. ATP:D-galacturonate 1-phosphotransferase (GLRNTPT)
   ATP + D-Galacturonate <-> ADP + D-Galacturonate 1-phosphate  (cytosol)
   Genes: WP_000132082.1

17. glucuronate isomerase (D-glucuronate) (GUI1), EC 5.3.1.12
   D-glucuronate <-> D-Fructuronate  (cytosol)
   Genes: WP_000190182.1 or SEEM6152_RS32080
   MetaNetX MNXR2849

18. Mannonate oxidoreductase (MANAO), EC 1.1.1.57
   D-Mannonate + Nicotinamide adenine dinucleotide <-> D-Fructuronate + proton + Nicotinamide adenine dinucleotide - reduced  (cytosol)
   Genes: (SEEM6152_RS41200 or WP_001181247.1 or SEEM6152_RS32085) or WP_000437132.1
   MetaNetX MNXR3421

19. glucuronate isomerase (D-galacturonate) (GUI2), EC 5.3.1.12
   D-Galacturonate <-> D-Tagaturonate  (cytosol)
   Genes: SEEM6152_RS32080 or WP_000190182.1
   MetaNetX MNXR84894

20. 3-keto-L-gulonate 6-phosphate decarboxylase (KG6PDC), EC 4.1.1.85
   3-keto-L-gulonate-6-phosphate + proton -> Carbon dioxide + L-Xylulose 5-phosphate  (cytosol)
   Genes: SEEM6152_RS29820
   MetaNetX MNXR3177

21. L-ribulose-5-phosphate 3-epimerase (RB5PE), EC 5.1.3.22, 5.-.-.-
   L-Ribulose 5-phosphate <-> L-Xylulose 5-phosphate  (cytosol)
   Genes: 871586.3.2176_38.peg or 871586.3.2839_38.peg
   MetaNetX MNXR5347

22. D-mannonate hydrolyase (MNNH), EC 4.2.1.8
   D-Mannonate -> 2-Dehydro-3-deoxy-D-gluconate + Water  (cytosol)
   Genes: SEEM6152_RS32090 or WP_000815491.1
   MetaNetX MNXR3617

23. ATP:D-ribulose-5-phosphate 1-phosphotransferase (PRKIN), EC 2.7.1.19
   ATP + D-ribulose 5-phosphate(2-) <-> ADP + proton + D-Ribulose 1,5-bisphosphate  (cytosol)
   Genes: WP_001274690.1 or SEEM6152_RS28880
   MetaNetX MNXR8268

24. L-ribulose-phosphate 4-epimerase (RBP4E), EC 5.1.3.4
   L-Ribulose 5-phosphate <-> D-xylulose 5-phosphate(2-)  (cytosol)
   Genes: WP_000893175.1 or SEEM6152_RS34115 or WP_000888688.1 or WP_001170764.1
   MetaNetX MNXR4588

25. Rhamnulokinase (RMK2), EC 2.7.1.5
   ATP + L-xylulose <-> ADP + proton + L-Xylulose 1-phosphate  (cytosol)
   Genes: SEEM6152_RS37765 or WP_000143975.1
   MetaNetX MNXR73818

26. UDP-glucose 4,6-hydro-lyase (UDP-4-dehydro-6-deoxy-D-glucose-forming) (UDPG46HL)
   UDPglucose <-> Water + UDP-4-dehydro-6-deoxy-D-glucose  (cytosol)
   Genes: WP_000815491.1 or SEEM6152_RS32090

27. UDPglucoseNAD+ oxidoreductase (UDPGDr), EC 1.1.1.22
   Water + 2 Nicotinamide adenine dinucleotide + UDPglucose <-> 3 proton + 2 Nicotinamide adenine dinucleotide - reduced + UDP-D-glucuronate  (cytosol)
   Genes: SEEM6152_RS26245 or WP_000704821.1
   MetaNetX MNXR70030

28. xylose isomerase (XYLI1), EC 5.3.1.5
   aldehydo-D-xylose <-> D-xylulose  (cytosol)
   Genes: (WP_001149561.1 or SEEM6152_RS35835) or (WP_000790032.1 or SEEM6152_RS30645)
   MetaNetX MNXR93714

29. 3-Dehydro-L-gulonate:NAD+ 2-oxidoreductase (3DGUR), EC 1.1.1.130
   3-dehydro-L-gulonate + Nicotinamide adenine dinucleotide phosphate <-> (4R,5S)-4,5,6-trihydroxy-2,3-dioxohexanoate + proton + Nicotinamide adenine dinucleotide phosphate - reduced  (cytosol)
   Genes: (SEEM6152_RS35865 or WP_000869005.1) or (WP_000869005.1 or SEEM6152_RS35865)
   MetaNetX MNXR5409

30. 2,3 dioxo-L-gulonate reductase (DOGULNR), EC 1.1.1.-
   (4R,5S)-4,5,6-trihydroxy-2,3-dioxohexanoate + proton + Nicotinamide adenine dinucleotide - reduced -> 3-dehydro-L-gulonate + Nicotinamide adenine dinucleotide  (cytosol)
   Genes: (SEEM6152_RS35865 or WP_000869005.1) or (WP_000869005.1 or SEEM6152_RS35865)
   MetaNetX MNXR1722